Biosynthesis of secondary metabolites - Halobacterium sp. DL1 (part 2 of 2)
KEGG pathway hdl01110
Organism: Halobacterium sp. DL1 (Prokaryotes > Archaea > Methanobacteriota > Halobacterium)
Genes are placed on KEGG's reference pathway by orthology. The organism may not use every step.

Further reactions
  2-Dehydropantoate <=> (R)-Pantoate. (R)-Pantoate + NADP+ <=> 2-Dehydropantoate + NADPH + H+ (R02472, EC 1.1.1.169). Catalysed by 2-dehydropantoate 2-reductase: HALDL1_08015.
  L-Aspartate <=> beta-Alanine. L-Aspartate <=> beta-Alanine + CO2 (R00489, EC 4.1.1.11). Catalysed by tyrosine decarboxylase / aspartate 1-decarboxylase: HALDL1_05815.
  D-Glucose 1-phosphate <=> dTDP-glucose. dTTP + D-Glucose 1-phosphate <=> Diphosphate + dTDP-glucose (R02328, EC 2.7.7.24). Catalysed by glucose-1-phosphate thymidylyltransferase: HALDL1_06095, HALDL1_10995; UDP-N-acetylglucosamine diphosphorylase / glucose-1-phosphate thymidylyltransferase / UDP-N-acetylgalactosamine diphosphorylase / glucosamine-1-phosphate N-acetyltransferase / galactosamine-1-phosphate N-acetyltransferase: HALDL1_11065.
  L-Arogenate <=> L-Phenylalanine. L-Arogenate <=> L-Phenylalanine + H2O + CO2 (R00691, EC 4.2.1.51). Catalysed by prephenate dehydratase: HALDL1_02385.
  trans,trans-Farnesyl diphosphate <=> di-trans,poly-cis-Undecaprenyl diphosphate. trans,trans-Farnesyl diphosphate + 8 Isopentenyl diphosphate <=> di-trans,poly-cis-Undecaprenyl diphosphate + 8 Diphosphate (R06447, EC 2.5.1.31). Catalysed by undecaprenyl diphosphate synthase: HALDL1_13890.
  Acetyl-CoA <=> Malonyl-CoA. ATP + Acetyl-CoA + HCO3- <=> ADP + Orthophosphate + Malonyl-CoA (R00742, EC 6.4.1.2). Catalysed by acetyl-CoA carboxylase biotin carboxyl carrier protein: HALDL1_04430; acetyl-CoA/propionyl-CoA/long-chain acyl-CoA carboxylase, biotin carboxylase, biotin carboxyl carrier protein: HALDL1_04455, HALDL1_12615; acetyl-CoA/propionyl-CoA carboxylase carboxyl transferase subunit: HALDL1_12630; acetyl-CoA/propionyl-CoA carboxylase, PccX subunit: HALDL1_12625.
  Acetaldehyde <=> Acetate. Acetaldehyde + NAD+ + H2O <=> Acetate + NADH + H+ (R00710, EC 1.2.1.3). Catalysed by aldehyde dehydrogenase (NAD+): HALDL1_02675, HALDL1_08285, HALDL1_12375, HALDL1_15555.
  Acetate <=> Acetyl-CoA. ATP + Acetate + CoA <=> AMP + Diphosphate + Acetyl-CoA (R00235, EC 6.2.1.1). Catalysed by acetyl-CoA synthetase: HALDL1_06555, HALDL1_07450.
  Propanoyl-CoA + Acetyl-CoA <=> 2-Methylacetoacetyl-CoA. Propanoyl-CoA + Acetyl-CoA <=> CoA + 2-Methylacetoacetyl-CoA (R00927, EC 2.3.1.16). Catalysed by acetyl-CoA acyltransferase: HALDL1_15175.
  Malonyl-CoA <=> Dodecanoyl-[acyl-carrier protein]. Malonyl-CoA + Acetyl-CoA <=> Dodecanoyl-[acyl-carrier protein] (R11671). Catalysed by 3-oxoacyl-[acyl-carrier protein] reductase: HALDL1_03235, HALDL1_04900, HALDL1_11315, fabG (HALDL1_15560).
  L-Aspartate <=> Oxaloacetate. L-Aspartate + 2-Oxoglutarate <=> Oxaloacetate + L-Glutamate (R00355, EC 2.6.1.1). Catalysed by aspartate aminotransferase: HALDL1_05975, HALDL1_06655, HALDL1_07340.
  Oxaloacetate <=> Phosphoenolpyruvate. ATP + Oxaloacetate <=> ADP + Phosphoenolpyruvate + CO2 (R00341, EC 4.1.1.49). Catalysed by phosphoenolpyruvate carboxykinase (ATP): HALDL1_12670.
  Glycerone phosphate <=> sn-Glycerol 1-phosphate. sn-Glycerol 1-phosphate + NAD+ <=> Glycerone phosphate + NADH + H+ (R05679, EC 1.1.1.261). Catalysed by glycerol-1-phosphate dehydrogenase [NAD(P)+]: egsA (HALDL1_06185).
  sn-Glycerol 1-phosphate <=> 3-(O-Geranylgeranyl)-sn-glycerol 1-phosphate. Geranylgeranyl diphosphate + sn-Glycerol 1-phosphate <=> Diphosphate + 3-(O-Geranylgeranyl)-sn-glycerol 1-phosphate (R04158, EC 2.5.1.41). Catalysed by phosphoglycerol geranylgeranyltransferase: HALDL1_05460, HALDL1_09625.
  3-(O-Geranylgeranyl)-sn-glycerol 1-phosphate <=> 2,3-Bis-(O-geranylgeranyl)-sn-glycerol 1-phosphate. Geranylgeranyl diphosphate + 3-(O-Geranylgeranyl)-sn-glycerol 1-phosphate <=> Diphosphate + 2,3-Bis-(O-geranylgeranyl)-sn-glycerol 1-phosphate (R04520, EC 2.5.1.42). Catalysed by geranylgeranylglycerol-phosphate geranylgeranyltransferase: ubiA (HALDL1_07245).
  2,3-Bis-(O-geranylgeranyl)-sn-glycerol 1-phosphate <=> CDP-2,3-bis-(O-geranylgeranyl)-sn-glycerol. CTP + 2,3-Bis-(O-geranylgeranyl)-sn-glycerol 1-phosphate <=> Diphosphate + CDP-2,3-bis-(O-geranylgeranyl)-sn-glycerol (R08966, EC 2.7.7.67). Catalysed by CDP-2,3-bis-(O-geranylgeranyl)-sn-glycerol synthase: HALDL1_15495.
  CDP-2,3-bis-(O-geranylgeranyl)-sn-glycerol <=> 2,3-Bis-(O-geranylgeranyl)-sn-glycero-1-phospho-L-serine. CDP-2,3-bis-(O-geranylgeranyl)-sn-glycerol + L-Serine <=> CMP + 2,3-Bis-(O-geranylgeranyl)-sn-glycero-1-phospho-L-serine (R10255, EC 2.7.8.38). Catalysed by archaetidylserine synthase: HALDL1_08325.
  2,3-Bis-(O-geranylgeranyl)-sn-glycerol 1-phosphate <=> 2,3-Bis-(O-phytanyl)-sn-glycerol 1-phosphate. 2,3-Bis-(O-phytanyl)-sn-glycerol 1-phosphate + 8 NAD+ <=> 2,3-Bis-(O-geranylgeranyl)-sn-glycerol 1-phosphate + 8 NADH + 8 H+ (R10325, EC 1.3.1.101). Catalysed by digeranylgeranylglycerophospholipid reductase: HALDL1_06480.
  2,3-Bis-(O-geranylgeranyl)-sn-glycerol 1-phosphate <=> 2,3-Bis-(O-phytanyl)-sn-glycerol 1-phosphate. 2,3-Bis-(O-phytanyl)-sn-glycerol 1-phosphate + 8 NADP+ <=> 2,3-Bis-(O-geranylgeranyl)-sn-glycerol 1-phosphate + 8 NADPH + 8 H+ (R10326, EC 1.3.1.101). Catalysed by digeranylgeranylglycerophospholipid reductase: HALDL1_06480.
  2,3-Bis-(O-geranylgeranyl)-sn-glycerol 1-phosphate <=> 2,3-Bis-(O-phytanyl)-sn-glycerol 1-phosphate. 2,3-Bis-(O-phytanyl)-sn-glycerol 1-phosphate + Acceptor <=> 2,3-Bis-(O-geranylgeranyl)-sn-glycerol 1-phosphate + Reduced acceptor (R10331, EC 1.3.7.11). Catalysed by digeranylgeranylglycerophospholipid reductase: HALDL1_06480.
  Glycerone phosphate <=> sn-Glycerol 1-phosphate. sn-Glycerol 1-phosphate + NADP+ <=> Glycerone phosphate + NADPH + H+ (R05680, EC 1.1.1.261). Catalysed by glycerol-1-phosphate dehydrogenase [NAD(P)+]: egsA.
  Pyruvate <=> Phosphoenolpyruvate. ATP + Pyruvate + H2O <=> AMP + Phosphoenolpyruvate + Orthophosphate (R00199, EC 2.7.9.2). Catalysed by pyruvate, water dikinase: HALDL1_05825.
  Pyruvate <=> Phosphoenolpyruvate. ATP + Pyruvate <=> ADP + Phosphoenolpyruvate (R00200, EC 2.7.1.40). Catalysed by pyruvate kinase: HALDL1_05795.
  Pyruvate <=> Acetyl-CoA. Pyruvate + CoA + NAD+ <=> Acetyl-CoA + CO2 + NADH + H+ (R00209, EC 1.2.1.104). Catalysed by pyruvate dehydrogenase E1 component subunit alpha: HALDL1_02415, HALDL1_08745, HALDL1_11250, HALDL1_14615; pyruvate dehydrogenase E1 component subunit beta: HALDL1_02410, HALDL1_08750, HALDL1_11245; dihydrolipoyl dehydrogenase: HALDL1_02400, HALDL1_04660; pyruvate dehydrogenase E2 component (dihydrolipoyllysine-residue acetyltransferase): HALDL1_02405, HALDL1_11240.
  Pyruvate <=> Acetyl-CoA. 2 Reduced ferredoxin + Acetyl-CoA + CO2 + 2 H+ <=> 2 Oxidized ferredoxin + Pyruvate + CoA (R01196, EC 1.2.7.1, 1.2.7.11). Catalysed by pyruvate ferredoxin oxidoreductase alpha subunit: HALDL1_11590; pyruvate ferredoxin oxidoreductase beta subunit: HALDL1_11585; 2-oxoglutarate/2-oxoacid ferredoxin oxidoreductase subunit alpha: HALDL1_06500; 2-oxoglutarate/2-oxoacid ferredoxin oxidoreductase subunit beta: HALDL1_06495.
  Sinapyl alcohol <=> Syringyl lignin (R03919, EC 1.11.1.21). Catalysed by catalase-peroxidase: HALDL1_14805.
  L-Tyrosine <=> 3-(4-Hydroxyphenyl)pyruvate. L-Tyrosine + 2-Oxoglutarate <=> 3-(4-Hydroxyphenyl)pyruvate + L-Glutamate (R00734, EC 2.6.1.1, 2.6.1.9). Catalysed by aspartate aminotransferase: HALDL1_05975, HALDL1_06655, HALDL1_07340; histidinol-phosphate aminotransferase: HALDL1_11160.
  L-Tyrosine <=> Tyramine. L-Tyrosine <=> Tyramine + CO2 (R00736, EC 4.1.1.25). Catalysed by tyrosine decarboxylase / aspartate 1-decarboxylase: HALDL1_05815.
  Coniferyl alcohol <=> Guaiacyl lignin (R02596, EC 1.11.1.21). Catalysed by catalase-peroxidase: HALDL1_14805.
  4-Coumaryl alcohol <=> p-Hydroxyphenyl lignin (R04007, EC 1.11.1.21). Catalysed by catalase-peroxidase: HALDL1_14805.
  2-Oxoglutarate <=> Succinyl-CoA. 2 Reduced ferredoxin + Succinyl-CoA + CO2 + 2 H+ <=> 2 Oxidized ferredoxin + 2-Oxoglutarate + CoA (R01197, EC 1.2.7.11, 1.2.7.3). Catalysed by 2-oxoglutarate/2-oxoacid ferredoxin oxidoreductase subunit alpha: HALDL1_06500; 2-oxoglutarate/2-oxoacid ferredoxin oxidoreductase subunit beta: HALDL1_06495.
  2-Oxoglutarate <=> Succinyl-CoA. 2-Oxoglutarate + CoA + NAD+ <=> Succinyl-CoA + CO2 + NADH + H+ (R08549, EC 1.2.1.105). Catalysed by dihydrolipoyl dehydrogenase: HALDL1_02400, HALDL1_04660.
  L-Glutamate <=> N-Acetyl-L-glutamate. Acetyl-CoA + L-Glutamate <=> CoA + N-Acetyl-L-glutamate (R00259, EC 2.3.1.1). Catalysed by amino-acid N-acetyltransferase: HALDL1_07200.
  L-Glutamate + L-Aspartate 4-semialdehyde <=> 2-Oxoglutarate + L-2,4-Diaminobutanoate (R06977, EC 2.6.1.76). Catalysed by diaminobutyrate-2-oxoglutarate transaminase: HALDL1_04425, HALDL1_11280.
  Heme <=> Heme O. Heme + H2O + trans,trans-Farnesyl diphosphate <=> Heme O + Diphosphate (R07411, EC 2.5.1.141). Catalysed by heme o synthase: HALDL1_07510.
  Heme O <=> Heme A. Heme O + H2O + 2 Acceptor <=> Heme A + 2 Reduced acceptor (R07412, EC 1.17.99.9). Catalysed by heme a synthase: HALDL1_12915.
  3-Phospho-D-glycerate <=> 3-Phospho-D-glyceroyl phosphate. ATP + 3-Phospho-D-glycerate <=> ADP + 3-Phospho-D-glyceroyl phosphate (R01512, EC 2.7.2.3). Catalysed by phosphoglycerate kinase: HALDL1_09510.
  3-Phospho-D-glycerate <=> 3-Phosphonooxypyruvate. 3-Phospho-D-glycerate + NAD+ <=> 3-Phosphonooxypyruvate + NADH + H+ (R01513, EC 1.1.1.95). Catalysed by D-3-phosphoglycerate dehydrogenase / 2-oxoglutarate reductase: HALDL1_01590.
  L-Serine <=> Pyruvate. L-Serine <=> Pyruvate + Ammonia (R00220, EC 4.3.1.19). Catalysed by threonine dehydratase: HALDL1_15370.
  L-Serine <=> O-Phospho-L-serine. O-Phospho-L-serine + H2O <=> L-Serine + Orthophosphate (R00582, EC 3.1.3.3). Catalysed by phosphoserine phosphatase: HALDL1_01575.
  L-Cystathionine <=> L-Cysteine. L-Cystathionine + H2O <=> L-Cysteine + Ammonia + 2-Oxobutanoate (R01001, EC 4.4.1.1). Catalysed by cystathionine gamma-lyase: HALDL1_08400.
  2-(2'-Methylthio)ethylmalic acid <=> 3-(2'-Methylthio)ethylmalic acid (R08620, EC 4.2.1.170). Catalysed by 3-isopropylmalate/(R)-2-methylmalate dehydratase large subunit: HALDL1_13995.
  2-Oxo-5-methylthiopentanoic acid <=> Homomethionine. 2-Oxo-5-methylthiopentanoic acid + L-Amino acid <=> Homomethionine + 2-Oxo acid (R08622, EC 2.6.1.-). Catalysed by branched-chain amino acid aminotransferase: HALDL1_06075, HALDL1_15510.
  L-Homocysteine <=> L-Methionine. 5-Methyltetrahydropteroyltri-L-glutamate + L-Homocysteine <=> Tetrahydropteroyltri-L-glutamate + L-Methionine (R04405, EC 2.1.1.14). Catalysed by 5-methyltetrahydropteroyltriglutamate--homocysteine methyltransferase: HALDL1_11785, HALDL1_11790.
  2-Phospho-D-glycerate <=> Phosphoenolpyruvate. 2-Phospho-D-glycerate <=> Phosphoenolpyruvate + H2O (R00658, EC 4.2.1.11). Catalysed by enolase 1/2/3: HALDL1_11675.
  2-Phospho-D-glycerate <=> 3-Phospho-D-glycerate (R01518, EC 5.4.2.12). Catalysed by 2,3-bisphosphoglycerate-independent phosphoglycerate mutase: HALDL1_14455.
  Ammonia <=> L-Glutamine. L-Glutamine + H2O <=> L-Glutamate + Ammonia (R00256, EC 3.5.1.2, 6.3.5.5). Catalysed by carbamoyl-phosphate synthase large subunit: HALDL1_14100; carbamoyl-phosphate synthase small subunit: HALDL1_14110; phosphoribosylformylglycinamidine synthase subunit PurQ / glutaminase: HALDL1_14695.
  L-Proline <=> (S)-1-Pyrroline-5-carboxylate. L-Proline + Quinone <=> (S)-1-Pyrroline-5-carboxylate + Hydroquinone (R01253, EC 1.5.5.2). Catalysed by proline dehydrogenase: HALDL1_15500.
  Links D-Glyceraldehyde and D-Glycerate. D-Glyceraldehyde + NAD+ + H2O <=> D-Glycerate + NADH + H+ (R01752, EC 1.2.1.3). Catalysed by aldehyde dehydrogenase (NAD+): HALDL1_02675, HALDL1_08285, HALDL1_12375, HALDL1_15555.
  Phosphatidylserine <=> Phosphatidylethanolamine. Phosphatidylserine <=> Phosphatidylethanolamine + CO2 (R02055, EC 4.1.1.65). Catalysed by phosphatidylserine decarboxylase: HALDL1_02195.
  ADP <=> ATP. ATP + NDP <=> ADP + Nucleoside triphosphate (R00331, EC 2.7.4.6). Catalysed by nucleoside-diphosphate kinase: HALDL1_11770.
  sn-Glycerol 3-phosphate <=> Glycerone phosphate. sn-Glycerol 3-phosphate + FAD <=> Glycerone phosphate + FADH2 (R00848, EC 1.1.5.3). Catalysed by glycerol-3-phosphate dehydrogenase: HALDL1_10960.
  D-Fructose 1,6-bisphosphate <=> Glycerone phosphate + D-Glyceraldehyde 3-phosphate (R01068, EC 4.1.2.13). Catalysed by fructose-bisphosphate aldolase, class I: HALDL1_07595; fructose-bisphosphate aldolase / 2-amino-3,7-dideoxy-D-threo-hept-6-ulosonate synthase: HALDL1_05725.
  D-Glyceraldehyde 3-phosphate <=> Glycerone phosphate (R01015, EC 5.3.1.1). Catalysed by triosephosphate isomerase (TIM): HALDL1_11180.
  D-Glyceraldehyde 3-phosphate <=> 3-Phospho-D-glyceroyl phosphate. D-Glyceraldehyde 3-phosphate + Orthophosphate + NAD+ <=> 3-Phospho-D-glyceroyl phosphate + NADH + H+ (R01061, EC 1.2.1.59). Catalysed by glyceraldehyde-3-phosphate dehydrogenase (NAD(P)+) (phosphorylating): HALDL1_03425.
  D-Glyceraldehyde 3-phosphate <=> 3-Phospho-D-glyceroyl phosphate. D-Glyceraldehyde 3-phosphate + Orthophosphate + NADP+ <=> 3-Phospho-D-glyceroyl phosphate + NADPH + H+ (R01063, EC 1.2.1.59). Catalysed by glyceraldehyde-3-phosphate dehydrogenase (NAD(P)+) (phosphorylating): HALDL1_03425.
  D-Ribose 5-phosphate <=> 5-Phospho-alpha-D-ribose 1-diphosphate. ATP + D-Ribose 5-phosphate <=> AMP + 5-Phospho-alpha-D-ribose 1-diphosphate (R01049, EC 2.7.6.1). Catalysed by ribose-phosphate pyrophosphokinase: HALDL1_16090.
  D-Ribose 5-phosphate <=> D-Ribulose 5-phosphate (R01056, EC 5.3.1.6). Catalysed by ribose 5-phosphate isomerase A: HALDL1_02055.
  D-Fructose 6-phosphate <=> D-Fructose 1,6-bisphosphate. D-Fructose 1,6-bisphosphate + H2O <=> D-Fructose 6-phosphate + Orthophosphate (R00762, EC 3.1.3.11). Catalysed by fructose-1,6-bisphosphatase I: HALDL1_07600.
  L-Aspartate 4-semialdehyde + 6-Deoxy-5-ketofructose 1-phosphate <=> 2-Amino-3,7-dideoxy-D-threo-hept-6-ulosonic acid. L-Aspartate 4-semialdehyde + 6-Deoxy-5-ketofructose 1-phosphate <=> 2-Amino-3,7-dideoxy-D-threo-hept-6-ulosonic acid + Hydroxypyruvaldehyde phosphate (R08568, EC 2.2.1.10). Catalysed by fructose-bisphosphate aldolase / 2-amino-3,7-dideoxy-D-threo-hept-6-ulosonate synthase: HALDL1_05725.
  2-Amino-3,7-dideoxy-D-threo-hept-6-ulosonic acid <=> 3-Dehydroquinate. 2-Amino-3,7-dideoxy-D-threo-hept-6-ulosonic acid + H2O + NAD+ <=> 3-Dehydroquinate + Ammonia + NADH + H+ (R08569, EC 1.4.1.24). Catalysed by 3-dehydroquinate synthase II: HALDL1_05735.
  2-Oxoadipate <=> Glutaryl-CoA. 2-Oxoadipate + CoA + NAD+ <=> Glutaryl-CoA + CO2 + NADH + H+ (R01933, EC 1.2.1.-). Catalysed by dihydrolipoyl dehydrogenase: HALDL1_02400, HALDL1_04660.
  Glutaryl-CoA <=> Crotonoyl-CoA. Glutaryl-CoA + Electron-transferring flavoprotein <=> Crotonoyl-CoA + Reduced electron-transferring flavoprotein + CO2 (R02488, EC 1.3.8.6). Catalysed by glutaryl-CoA dehydrogenase: HALDL1_01965.
  Indole <=> L-Tryptophan. L-Serine + Indole <=> L-Tryptophan + H2O (R00674, EC 4.2.1.20). Catalysed by tryptophan synthase alpha chain: HALDL1_05720; tryptophan synthase beta chain: HALDL1_05715.
  L-Arginine <=> Urea + L-Ornithine. L-Arginine + H2O <=> L-Ornithine + Urea (R00551, EC 3.5.3.1). Catalysed by arginase: HALDL1_08630.
  L-Arginine <=> Agmatine. L-Arginine <=> Agmatine + CO2 (R00566, EC 4.1.1.19). Catalysed by arginine decarboxylase: HALDL1_14920.
  Agmatine <=> Putrescine. Agmatine + H2O <=> Putrescine + Urea (R01157, EC 3.5.3.11). Catalysed by agmatinase: HALDL1_11255, HALDL1_13455, HALDL1_13810.
  Propanoyl-CoA <=> (S)-Methylmalonyl-CoA. ATP + Propanoyl-CoA + HCO3- <=> ADP + Orthophosphate + (S)-Methylmalonyl-CoA (R01859, EC 6.4.1.3). Catalysed by acetyl-CoA/propionyl-CoA/long-chain acyl-CoA carboxylase, biotin carboxylase, biotin carboxyl carrier protein: HALDL1_04455, HALDL1_12615; acetyl-CoA/propionyl-CoA carboxylase carboxyl transferase subunit: HALDL1_12630; acetyl-CoA/propionyl-CoA carboxylase, PccX subunit: HALDL1_12625.
  Prephenate <=> 3-(4-Hydroxyphenyl)pyruvate. Prephenate + NAD+ <=> 3-(4-Hydroxyphenyl)pyruvate + CO2 + NADH + H+ (R01728, EC 1.3.1.12). Catalysed by prephenate dehydrogenase: HALDL1_09580.
  Isocitrate <=> Oxalosuccinate. Isocitrate + NADP+ <=> Oxalosuccinate + NADPH + H+ (R01899, EC 1.1.1.42). Catalysed by isocitrate dehydrogenase: HALDL1_14385.
  Oxalosuccinate <=> 2-Oxoglutarate. Oxalosuccinate <=> 2-Oxoglutarate + CO2 (R00268, EC 1.1.1.42). Catalysed by isocitrate dehydrogenase: HALDL1_14385.
  (S)-Malate <=> Fumarate. (S)-Malate <=> Fumarate + H2O (R01082, EC 4.2.1.2). Catalysed by fumarate hydratase, class II: HALDL1_10530.
  D-Glucose 1-phosphate <=> alpha-D-Glucose 6-phosphate (R00959, EC 5.4.2.2). Catalysed by phosphomannomutase / phosphoglucomutase: HALDL1_16105.
  alpha-D-Glucose 6-phosphate <=> beta-D-Glucose 6-phosphate (R02739, EC 5.3.1.9). Catalysed by glucose-6-phosphate isomerase: HALDL1_14880.
  6-Phospho-D-gluconate <=> D-Ribulose 5-phosphate. 6-Phospho-D-gluconate + NADP+ <=> D-Ribulose 5-phosphate + CO2 + NADPH + H+ (R01528, EC 1.1.1.44). Catalysed by 6-phosphogluconate dehydrogenase: HALDL1_02870.
  6-Phospho-D-gluconate <=> D-Ribulose 5-phosphate. 6-Phospho-D-gluconate + NAD+ <=> D-Ribulose 5-phosphate + CO2 + NADH + H+ (R10221, EC 1.1.1.343). Catalysed by 6-phosphogluconate dehydrogenase: HALDL1_02870.
  beta-D-Glucose 6-phosphate <=> D-Glucono-1,5-lactone 6-phosphate. beta-D-Glucose 6-phosphate + NAD+ <=> D-Glucono-1,5-lactone 6-phosphate + NADH + H+ (R10907, EC 1.1.1.388). Catalysed by NAD+ dependent glucose-6-phosphate dehydrogenase: HALDL1_04035.
  alpha-D-Glucose 6-phosphate <=> beta-D-Fructose 6-phosphate (R02740, EC 5.3.1.9). Catalysed by glucose-6-phosphate isomerase: HALDL1_14880.
  alpha-D-Glucose 6-phosphate <=> D-Fructose 6-phosphate (R13199, EC 5.3.1.9). Catalysed by glucose-6-phosphate isomerase: HALDL1_14880.
  D-Glucose 1-phosphate <=> D-Glucose 6-phosphate (R08639, EC 5.4.2.2). Catalysed by phosphomannomutase / phosphoglucomutase: HALDL1_16105.
  D-Glucose 6-phosphate <=> D-Glucose. ATP + D-Glucose <=> ADP + D-Glucose 6-phosphate (R00299, EC 2.7.1.2). Catalysed by glucokinase: HALDL1_08280.
  D-Glucose <=> D-Glucono-1,5-lactone. D-Glucose + Quinone <=> D-Glucono-1,5-lactone + Hydroquinone (R00305, EC 1.1.5.9). Catalysed by glucose dehydrogenase: HALDL1_11140.
  D-Glucose 6-phosphate <=> D-Fructose 6-phosphate (R00771, EC 5.3.1.9). Catalysed by glucose-6-phosphate isomerase: HALDL1_14880.
  1D-myo-Inositol 3-phosphate <=> myo-Inositol. 1D-myo-Inositol 3-phosphate + H2O <=> myo-Inositol + Orthophosphate (R01187, EC 3.1.3.25). Catalysed by myo-inositol-1(or 4)-monophosphatase: HALDL1_11975, HALDL1_14480.
  L-Homoserine <=> O-Succinyl-L-homoserine. Succinyl-CoA + L-Homoserine <=> CoA + O-Succinyl-L-homoserine (R01777, EC 2.3.1.46). Catalysed by homoserine O-acetyltransferase/O-succinyltransferase: HALDL1_01550.
  Succinate <=> Succinyl-CoA. ATP + Succinate + CoA <=> ADP + Orthophosphate + Succinyl-CoA (R00405, EC 6.2.1.5). Catalysed by succinyl-CoA synthetase alpha subunit: HALDL1_12660; succinyl-CoA synthetase beta subunit: HALDL1_12655.
  Succinate <=> Fumarate. Quinone + Succinate <=> Hydroquinone + Fumarate (R02164, EC 1.3.5.1). Catalysed by succinate dehydrogenase flavoprotein subunit: HALDL1_10075; succinate dehydrogenase iron-sulfur subunit: HALDL1_10080; succinate dehydrogenase cytochrome b subunit: HALDL1_10090; succinate dehydrogenase membrane anchor subunit: HALDL1_10085.
  L-Threonine <=> Glycine. L-Threonine <=> Glycine + Acetaldehyde (R00751, EC 4.1.2.48). Catalysed by threonine aldolase: HALDL1_01715.
  L-Threonine <=> 2-Oxobutanoate. L-Threonine <=> 2-Oxobutanoate + Ammonia (R00996, EC 4.3.1.19). Catalysed by threonine dehydratase: HALDL1_15370.
  Penicillin <=> 6-Aminopenicillanate. Penicillin + H2O <=> Carboxylate + 6-Aminopenicillanate (R02170, EC 3.5.1.11). Catalysed by penicillin G amidase: HALDL1_07755.
  AMP <=> ADP. ATP + AMP <=> 2 ADP (R00127, EC 2.7.4.3). Catalysed by adenylate kinase: HALDL1_13430; adenylate kinase: HALDL1_11165.
  IMP <=> 1-(5'-Phosphoribosyl)-5-formamido-4-imidazolecarboxamide. IMP + H2O <=> 1-(5'-Phosphoribosyl)-5-formamido-4-imidazolecarboxamide (R01127, EC 3.5.4.10). Catalysed by IMP cyclohydrolase: HALDL1_16650.
  IMP <=> Xanthosine 5'-phosphate. IMP + NAD+ + H2O <=> Xanthosine 5'-phosphate + NADH + H+ (R01130, EC 1.1.1.205). Catalysed by IMP dehydrogenase: HALDL1_11360.
  Xanthosine 5'-phosphate <=> Xanthosine. Xanthosine 5'-phosphate + H2O <=> Xanthosine + Orthophosphate (R02719, EC 3.1.3.5). Catalysed by 5'/3'-nucleotidase: HALDL1_09605, HALDL1_12225.
  L-Asparagine <=> L-Aspartate. L-Asparagine + H2O <=> L-Aspartate + Ammonia (R00485, EC 3.5.1.1). Catalysed by L-asparaginase / beta-aspartyl-peptidase: HALDL1_14370.
  L-Asparagine <=> L-Aspartate. ATP + L-Aspartate + L-Glutamine + H2O <=> AMP + Diphosphate + L-Asparagine + L-Glutamate (R00578, EC 6.3.5.4). Catalysed by asparagine synthase (glutamine-hydrolysing): HALDL1_08770.
  N-Acetylornithine <=> L-Ornithine. N-Acetylornithine + H2O <=> Acetate + L-Ornithine (R00669, EC 3.5.1.16). Catalysed by acetylornithine deacetylase: HALDL1_02545, HALDL1_03125.
  5-Phosphoribosylamine <=> 5-Phospho-alpha-D-ribose 1-diphosphate. 5-Phosphoribosylamine + Diphosphate + L-Glutamate <=> L-Glutamine + 5-Phospho-alpha-D-ribose 1-diphosphate + H2O (R01072, EC 2.4.2.14). Catalysed by amidophosphoribosyltransferase: HALDL1_12290.
  L-Leucine <=> 4-Methyl-2-oxopentanoate. L-Leucine + 2-Oxoglutarate <=> 4-Methyl-2-oxopentanoate + L-Glutamate (R01090, EC 2.6.1.42). Catalysed by branched-chain amino acid aminotransferase: HALDL1_06075, HALDL1_15510.
  Butanoyl-CoA <=> Crotonoyl-CoA. Butanoyl-CoA + FAD <=> FADH2 + Crotonoyl-CoA (R01175, EC 1.3.8.7). Catalysed by acyl-CoA dehydrogenase: HALDL1_09480, HALDL1_11235.
  beta-D-Glucose <=> beta-D-Glucose 6-phosphate. ATP + beta-D-Glucose <=> ADP + beta-D-Glucose 6-phosphate (R01600, EC 2.7.1.2). Catalysed by glucokinase: HALDL1_08280.
  alpha-D-Glucose <=> alpha-D-Glucose 6-phosphate. ATP + alpha-D-Glucose <=> ADP + alpha-D-Glucose 6-phosphate (R01786, EC 2.7.1.2). Catalysed by glucokinase: HALDL1_08280.
  (S)-3-Hydroxybutanoyl-CoA <=> Crotonoyl-CoA. (S)-3-Hydroxybutanoyl-CoA <=> Crotonoyl-CoA + H2O (R03026, EC 4.2.1.150). Catalysed by short-chain-enoyl-CoA hydratase: HALDL1_04810, HALDL1_06325, HALDL1_07780.
  (S)-2-Methylbutanoyl-CoA <=> 2-Methylbut-2-enoyl-CoA. (S)-2-Methylbutanoyl-CoA + Acceptor <=> 2-Methylbut-2-enoyl-CoA + Reduced acceptor (R03172, EC 1.3.8.7). Catalysed by acyl-CoA dehydrogenase: HALDL1_09480, HALDL1_11235.
  5-Phosphoribosylamine <=> 5'-Phosphoribosylglycinamide. ATP + 5-Phosphoribosylamine + Glycine <=> ADP + Orthophosphate + 5'-Phosphoribosylglycinamide (R04144, EC 6.3.4.13). Catalysed by phosphoribosylamine---glycine ligase: HALDL1_04545, HALDL1_09965.
  5'-Phosphoribosylglycinamide <=> 5'-Phosphoribosyl-N-formylglycinamide. 10-Formyltetrahydrofolate + 5'-Phosphoribosylglycinamide <=> Tetrahydrofolate + 5'-Phosphoribosyl-N-formylglycinamide (R04325, EC 2.1.2.2). Catalysed by phosphoribosylglycinamide/phosphoribosylaminoimidazolecarboxamide formyltransferase: HALDL1_06235.
  5'-Phosphoribosyl-N-formylglycinamide <=> 2-(Formamido)-N1-(5'-phosphoribosyl)acetamidine. ATP + 5'-Phosphoribosyl-N-formylglycinamide + L-Glutamine + H2O <=> ADP + Orthophosphate + 2-(Formamido)-N1-(5'-phosphoribosyl)acetamidine + L-Glutamate (R04463, EC 6.3.5.3). Catalysed by phosphoribosylformylglycinamidine synthase subunit PurS: HALDL1_14700; phosphoribosylformylglycinamidine synthase subunit PurQ / glutaminase: HALDL1_14695; phosphoribosylformylglycinamidine synthase subunit PurL: HALDL1_08780.
  2-(Formamido)-N1-(5'-phosphoribosyl)acetamidine <=> Aminoimidazole ribotide. ATP + 2-(Formamido)-N1-(5'-phosphoribosyl)acetamidine <=> ADP + Orthophosphate + Aminoimidazole ribotide (R04208, EC 6.3.3.1). Catalysed by phosphoribosylformylglycinamidine cyclo-ligase: HALDL1_08700.
  Aminoimidazole ribotide <=> 5-Carboxyamino-1-(5-phospho-D-ribosyl)imidazole. ATP + Aminoimidazole ribotide + HCO3- <=> ADP + Orthophosphate + 5-Carboxyamino-1-(5-phospho-D-ribosyl)imidazole (R07404, EC 6.3.4.18). Catalysed by 5-(carboxyamino)imidazole ribonucleotide synthase: HALDL1_07355.
  5-Carboxyamino-1-(5-phospho-D-ribosyl)imidazole <=> 1-(5-Phospho-D-ribosyl)-5-amino-4-imidazolecarboxylate (R07405, EC 5.4.99.18). Catalysed by 5-(carboxyamino)imidazole ribonucleotide mutase: HALDL1_07360.
  1-(5-Phospho-D-ribosyl)-5-amino-4-imidazolecarboxylate <=> 1-(5'-Phosphoribosyl)-5-amino-4-(N-succinocarboxamide)-imidazole. ATP + 1-(5-Phospho-D-ribosyl)-5-amino-4-imidazolecarboxylate + L-Aspartate <=> ADP + Orthophosphate + 1-(5'-Phosphoribosyl)-5-amino-4-(N-succinocarboxamide)-imidazole (R04591, EC 6.3.2.6). Catalysed by phosphoribosylaminoimidazole-succinocarboxamide synthase: HALDL1_14675.
  1-(5'-Phosphoribosyl)-5-amino-4-(N-succinocarboxamide)-imidazole <=> 1-(5'-Phosphoribosyl)-5-amino-4-imidazolecarboxamide. 1-(5'-Phosphoribosyl)-5-amino-4-(N-succinocarboxamide)-imidazole <=> Fumarate + 1-(5'-Phosphoribosyl)-5-amino-4-imidazolecarboxamide (R04559, EC 4.3.2.2). Catalysed by adenylosuccinate lyase: HALDL1_06240.
  1-(5'-Phosphoribosyl)-5-amino-4-imidazolecarboxamide <=> 1-(5'-Phosphoribosyl)-5-formamido-4-imidazolecarboxamide. 10-Formyltetrahydrofolate + 1-(5'-Phosphoribosyl)-5-amino-4-imidazolecarboxamide <=> Tetrahydrofolate + 1-(5'-Phosphoribosyl)-5-formamido-4-imidazolecarboxamide (R04560, EC 2.1.2.3). Catalysed by phosphoribosylglycinamide/phosphoribosylaminoimidazolecarboxamide formyltransferase: HALDL1_06235.
  dTDP-6-deoxy-beta-L-talose <=> dTDP-L-rhamnose (R10279, EC 5.1.3.25). Catalysed by dTDP-L-rhamnose 4-epimerase: HALDL1_10985.
  Very-long-chain acyl-CoA <=> Very-long-chain alpha-carboxyacyl-CoA. ATP + Very-long-chain acyl-CoA + HCO3- <=> ADP + Orthophosphate + Very-long-chain alpha-carboxyacyl-CoA (R13256, EC 6.4.1.-). Catalysed by acetyl-CoA/propionyl-CoA/long-chain acyl-CoA carboxylase, biotin carboxylase, biotin carboxyl carrier protein: HALDL1_04455, HALDL1_12615.
  UDP-glucose <=> alpha,alpha'-Trehalose 6-phosphate. UDP-glucose + alpha-D-Glucose 6-phosphate <=> UDP + alpha,alpha'-Trehalose 6-phosphate (R02737, EC 2.4.1.15). Catalysed by trehalose 6-phosphate synthase/phosphatase: HALDL1_04015.
  alpha,alpha'-Trehalose 6-phosphate <=> alpha,alpha-Trehalose. alpha,alpha'-Trehalose 6-phosphate + H2O <=> alpha,alpha-Trehalose + Orthophosphate (R02778, EC 3.1.3.12). Catalysed by trehalose 6-phosphate synthase/phosphatase: HALDL1_04015.
  Prephytoene diphosphate <=> all-trans-Phytoene + Diphosphate (R07270, EC 2.5.1.32). Catalysed by 15-cis-phytoene synthase: HALDL1_13215.
  Enzyme N6-(dihydrolipoyl)lysine + NAD+ <=> Enzyme N6-(lipoyl)lysine + NADH + H+ (R07618, EC 1.8.1.4). Catalysed by dihydrolipoyl dehydrogenase: HALDL1_02400, HALDL1_04660.

Other genes on the map
  HALDL1_01645: acetylglutamate kinase [K05828; EC 2.7.2.17, 2.7.2.19]
  HALDL1_01650: N-acetyl-gamma-glutamyl-phosphate reductase [K05829; EC 1.2.1.103, 1.2.1.106]
  HALDL1_01640: acetylornithine aminotransferase [K05830; EC 2.6.1.118, 2.6.1.124]

Modules complete in this genome
  Valine/isoleucine biosynthesis, pyruvate => valine / 2-oxobutanoate => isoleucine (M00019)
  Cysteine biosynthesis, serine => cysteine (M00021)
  Tryptophan biosynthesis, chorismate => tryptophan (M00023)
  C10-C20 isoprenoid biosynthesis, bacteria (M00364)
  C10-C20 isoprenoid biosynthesis, archaea (M00365)
  Glyoxylate cycle (M00012)
  Threonine biosynthesis, aspartate => homoserine => threonine (M00018)
  Leucine biosynthesis, 2-oxoisovalerate => 2-oxoisocaproate (M00432)
  C5 isoprenoid biosynthesis, mevalonate pathway, archaea (M00849)
  Bacterioruberin biosynthesis, archaea, lycopene => bacterioruberin (M01041)

Related pathways
  Glycolysis / Gluconeogenesis; Citrate cycle (TCA cycle); Pentose phosphate pathway; Ascorbate and aldarate metabolism; Steroid biosynthesis; Ubiquinone and other terpenoid-quinone biosynthesis; Arginine biosynthesis; Purine metabolism; Alanine, aspartate and glutamate metabolism; Glycine, serine and threonine metabolism; Monobactam biosynthesis; Cysteine and methionine metabolism; Valine, leucine and isoleucine degradation; Valine, leucine and isoleucine biosynthesis; Lysine biosynthesis; Histidine metabolism; Tryptophan metabolism; Phenylalanine, tyrosine and tryptophan biosynthesis; Novobiocin biosynthesis; Cyanoamino acid metabolism; Starch and sucrose metabolism; Streptomycin biosynthesis; Polyketide sugar unit biosynthesis; Glycerophospholipid metabolism; alpha-Linolenic acid metabolism; Glyoxylate and dicarboxylate metabolism; Butanoate metabolism; Riboflavin metabolism; Pantothenate and CoA biosynthesis; Porphyrin metabolism; Terpenoid backbone biosynthesis; Carotenoid biosynthesis; Sesquiterpenoid and triterpenoid biosynthesis; Biosynthesis of various plant secondary metabolites
